AGORA2 Salmonella enterica subsp enterica serovar Enteritidis str 629163: genome-scale metabolic model of Salmonella enterica subsp enterica serovar Enteritidis str 629163 (version 2.01)
AGORA2 reconstructs the metabolism of human-associated microbes: drafts from KBase/ModelSEED refined with the DEMETER pipeline (Heinken et al. 2023, PMID 36658342).

The model has 2329 reactions, 2109 metabolites and 1451 genes. Metabolites by compartment: cytosol 1711, extracellular space 199, periplasm 199.

Subsystems (reactions, genes):
- Transport, periplasmatic: 417, 0
- Exchange/demand reaction: 217, 111
- Glycerophospholipid metabolism: 203, 68
- Fatty acid synthesis: 131, 11
- Nucleotide interconversion: 85, 68
- Arginine and proline metabolism: 46, 71
- Xenobiotics metabolism: 44, 40
- Glycolysis/gluconeogenesis: 38, 61
- Cell wall biosynthesis: 38, 40
- Vitamin B12 metabolism: 36, 30
- Valine, leucine, and isoleucine metabolism: 34, 39
- Pyruvate metabolism: 34, 65
- Reactions with no subsystem: 34, 23
- Pentose phosphate pathway: 32, 54
- Pentose and glucuronate interconversions: 31, 56
- Lipopolysaccharide biosynthesis: 30, 33
- Methionine and cysteine metabolism: 29, 38
- Folate metabolism: 28, 32
- Fructose and mannose metabolism: 28, 57
- Ubiquinone and other terpenoid-quinone biosynthesis: 24, 19
- Tyrosine metabolism: 23, 35
- Citric acid cycle: 23, 38
- Starch and sucrose metabolism: 23, 26
- Pyrimidine synthesis: 23, 22
- Lysine metabolism: 22, 25
- Flavonoid, isoflavonoid, and polyphenol metabolism: 22, 21
- Glycine, serine, alanine, and threonine metabolism: 21, 39
- Fatty acid oxidation: 21, 21
- Phenylalanine metabolism: 20, 33
- Biotin metabolism: 19, 13
- Aminosugar metabolism: 19, 32
- NAD metabolism: 19, 28
- Histidine metabolism: 19, 27
- Terpenoid backbone biosynthesis: 19, 18
- Peptide metabolism: 18, 9
- Purine catabolism: 17, 22
- Propanoate metabolism: 16, 35
- Pyrimidine catabolism: 16, 19
- Tryptophan metabolism: 16, 28
- Miscellaneous: 16, 31
- Vitamin B6 metabolism: 15, 21
- Vitamin B2 metabolism: 15, 16
- Glyoxylate and dicarboxylate metabolism: 14, 36
- Thiamine metabolism: 14, 20
- CoA synthesis: 13, 12
- Glutathione metabolism: 13, 24
- Purine synthesis: 13, 14
- Butanoate metabolism: 12, 12
- Glutamate metabolism: 12, 18
- Sulfur metabolism: 12, 20
- Alanine and aspartate metabolism: 12, 22
- Galactose metabolism: 12, 20
- Inositol phosphate metabolism: 12, 13
- Drug metabolism: 11, 2
- Beta-alanine metabolism: 9, 17
- Ascorbate and aldarate metabolism: 9, 16
- Aminobenzoate degradation: 9, 11
- Heme synthesis: 9, 11
- Urea cycle: 8, 21
- Sphingolipid metabolism: 8, 7
- Others: 8, 11
- N-glycan degradation: 7, 8
- Plant polysaccharide degradation: 6, 4
- Nucleotide sugar metabolism: 6, 16
- Unassigned: 6, 18
- Methane metabolism: 5, 5
- Cholesterol metabolism: 5, 7
- O-glycan degradation: 5, 4
- Nucleotide salvage pathway: 4, 6
- Phenylpropanoid biosynthesis: 4, 2
- Steroid metabolism: 4, 6
- Squalene and cholesterol synthesis: 4, 7
- Geraniol degradation: 4, 9
- Nitrogen metabolism: 4, 4
- Vitamin A metabolism: 4, 10
- Zeatin biosynthesis: 3, 3
- Fluorobenzoate degradation: 3, 1
- Tetrahydrobiopterin metabolism: 3, 2
- Primary amine metabolism: 3, 3
- Bile acid metabolism: 3, 2
- Fatty acid biosynthesis: 3, 2
- Taurine and hypotaurine metabolism: 3, 7
- Selenoamino acid metabolism: 3, 4
- ROS detoxification: 3, 10
- Toluene degradation: 2, 3
- Atrazine degradation: 2, 2
- Benzoate degradation: 2, 2
- Oxidative phosphorylation: 2, 4
- Biosynthesis of siderophore group nonribosomal peptides: 2, 3
- Nicotine degradation: 2, 2
- tRNA Charging: 2, 3
- Xylene degradation: 2, 1
- Histone phosphorylation: 2, 5
- Limonene and pinene degradation: 2, 3
- Naphthalene degradation: 2, 2
- CoA catabolism: 2, 3
- Carbon fixation pathways in prokaryotes: 1, 4
- alpha-Linolenic acid metabolism: 1, 1
- Glycine, serine and threonine metabolism: 1, 1
- Phosphonate and phosphinate metabolism: 1, 1
- Transport, extracellular: 1, 0
- C5-branched dibasic acid metabolism: 1, 2
- Inorganic ion metabolism: 1, 1
- Arachidonic acid metabolism: 1, 2
- Alkaloid synthesis: 1, 1
- Chloroalkane and chloroalkene degradation: 1, 1
- D-Arginine and D-ornithine metabolism: 1, 2
- Oxalate metabolism: 1, 1
- Cyanoamino acid metabolism: 1, 5
- Aminophosphonate metabolism: 1, 2
- Lipoate metabolism: 1, 2
- Phosphatidylinositol phosphate metabolism: 1, 1
- Carbon fixation in photosynthetic organisms: 1, 1
- Isoquinoline alkaloid biosynthesis: 1, 1
- Bile acid synthesis: 1, 6